Staphylococcus_aureus_subsp._aureus_Mu3_SEED_model (yw595/SEED): Tryptophan synthesis
Organism: Staphylococcus aureus subsp. aureus Mu3
9 reactions and 8 genes.

- L-Glutamine + Chorismate -> Pyruvate + L-Glutamate + H+ + Anthranilate in the cytosol. Chorismate pyruvate-lyase (amino-accepting) (EC 4.1.3.27), encoded by peg.1258 and peg.1259 and peg.1258.
- Anthranilate + PRPP -> PPi + N-5-phosphoribosyl-anthranilate in the cytosol. N-(5-Phospho-D-ribosyl)anthranilate:pyrophosphate (EC 2.4.2.18), encoded by peg.1260.
- N-5-phosphoribosyl-anthranilate <-> 1-(2-carboxyphenylamino)-1-deoxyribulose 5-phosphate in the cytosol. N-(5-Phospho-beta-D-ribosyl)anthranilate ketol-isomerase (EC 5.3.1.24), encoded by peg.1262.
- H+ + 1-(2-carboxyphenylamino)-1-deoxyribulose 5-phosphate -> H2O + CO2 + Indoleglycerol phosphate in the cytosol. 1-(2-Carboxyphenylamino)-1-deoxy-D-ribulose-5-phosphate (EC 4.1.1.48), encoded by peg.1261.
- Indoleglycerol phosphate <-> Glyceraldehyde3-phosphate + indol in the cytosol. (1S,2R)-1-C-(indol-3-yl)glycerol 3-phosphate (EC 4.2.1.20), encoded by peg.1263 and peg.1264 and peg.1263.
- L-Serine + Indoleglycerol phosphate <-> H2O + L-Tryptophan + Glyceraldehyde3-phosphate in the cytosol. L-Serine hydro-lyase (adding indoleglycerol-phosphate) (EC 4.2.1.20), encoded by peg.1263 and peg.1264 and peg.1263.
- L-Serine + indol <-> H2O + L-Tryptophan in the cytosol. L-Serine hydro-lyase (adding indoleglycerol-phosphate) (EC 4.2.1.122, 4.2.1.20), encoded by peg.1263 and peg.1264 and peg.1263.
- phosphoribosylformiminoaicar-phosphate <-> phosphoribulosylformimino-AICAR-phosphate in the cytosol. N-(5'-Phospho-D-ribosylformimino)-5-amino-1- (EC 5.3.1.16), encoded by peg.2456.
- NH3 + Chorismate -> H2O + Pyruvate + H+ + Anthranilate in the cytosol. Chorismate pyruvate-lyase (amino-accepting) (EC 4.1.3.27), encoded by peg.1258 and peg.1259 and peg.1258.